Gut microbiome atlas model msp_0079: Aminobenzoate degradation
Organism: [Clostridium] sp. CAG:7 (metagenomic species pangenome msp_0079)
3 reactions.
The model file names no subsystems; reactions are grouped by the subsystem or pathway that their identifiers have in BiGG, VMH, KEGG or MetaCyc, so a group may be only a fragment of its pathway.

1. phenol,NADPH:oxogen oxidoreductase (2-hydroxylating) (rxn00586), EC 1.14.13.7
   NADPH + O2 + H+ + Phenol -> H2O + NADP + Catechol  (cytosol)

2. 4-Nitrophenyl phosphate phosphohydrolase (rxn02166), EC 3.1.3.1, 3.1.3.2, 3.1.3.41
   H2O + 4-Nitrophenyl phosphate -> Phosphate + H+ + PNP  (cytosol)

3. NADPH:p-benzoquinone oxidoreductase (rxn03558), EC 1.6.5.6, 1.6.5.2
   NADPH + H+ + Chinone -> NADP + Quinol  (cytosol)